One subsystem of 260223_iJN1463_updated_6 (AzizBenA/iJN1463_plastic_producer), a genome-scale metabolic model of Pseudomonas putida KT2440: 9 reactions and 3 genes.
The model file names no subsystems; reactions are grouped by the subsystem or pathway that their identifiers have in BiGG, VMH, KEGG or MetaCyc, so a group may be only a fragment of its pathway.

1. TRNA guanosine34 transglycosylase  trnahis
   7-aminomethyl-7-deazaguanine + TRNA(His) => Guanine + L Histidyl tRNA His preQ1 modified  (cytosol)
   Genes: tgt

2. S adenosylmethioninetRNA ribosyltransferase isomerase  trnahis
   S-Adenosyl-L-methionine + L Histidyl tRNA His preQ1 modified => Adenine + 2 H+ + L-Methionine + L Histidyl tRNA His epoxyqueuosine34  (cytosol)
   Genes: queA

3. Epoxyqueuosine reductase  trnahis
   H+ + NADH + L Histidyl tRNA His epoxyqueuosine34 => H2O + NAD+ + L Histidyl tRNA His queuosine34  (cytosol)
   Genes: queG

4. TRNA guanosine34 transglycosylase  trnatyr
   7-aminomethyl-7-deazaguanine + TRNA(Tyr) => Guanine + TRNA Tyr preQ1 modified  (cytosol)
   Genes: tgt

5. S adenosylmethioninetRNA ribosyltransferase isomerase  trnatyr
   S-Adenosyl-L-methionine + TRNA Tyr preQ1 modified => Adenine + 2 H+ + L-Methionine + Trnatyr epoxyqueuosine34  (cytosol)
   Genes: queA

6. Epoxyqueuosine reductase  trnatyr
   H+ + NADH + Trnatyr epoxyqueuosine34 => H2O + NAD+ + TRNA tyr queuosine34  (cytosol)
   Genes: queG

7. TRNA guanosine34 transglycosylase  trnaasp
   7-aminomethyl-7-deazaguanine + TRNA(Asp) => Guanine + TRNA Asp preQ1 modified  (cytosol)
   Genes: tgt

8. S adenosylmethioninetRNA ribosyltransferase isomerase  trnaasp
   S-Adenosyl-L-methionine + TRNA Asp preQ1 modified => Adenine + 2 H+ + L-Methionine + Trnaasp epoxyqueuosine34  (cytosol)
   Genes: queA

9. Epoxyqueuosine reductase  trnaasp
   H+ + NADH + Trnaasp epoxyqueuosine34 => H2O + NAD+ + TRNA asp queuosine34  (cytosol)
   Genes: queG

Genes: queG, queA, tgt

Subsystem: Cofactor and Prosthetic Group Biosynthesis, Queuosine biosynthesis